Cardiolipin Biosynthesis CL(a-13:0/i-14:0/i-13:0/i-21:0)[rac] (PW524197)

Organism: Mus musculus
Category: Metabolic
Propagated by homology from PW398222

Reactions among these elements
1. Dihydroxyacetone phosphate + NADH => Glycerol 3-phosphate + NAD; catalysed by Glycerol-3-phosphate dehydrogenase [NAD(+)], cytoplasmic (Gpd1)
2. Anteisotridecanoyl-CoA + Glycerol 3-phosphate => Coenzyme A + LysoPA(a-13:0/0:0); catalysed by Glycerol-3-phosphate acyltransferase
3. LysoPA(a-13:0/0:0) + Isotetradecanoyl-CoA => PA(a-13:0/i-14:0) + Coenzyme A; catalysed by 1-Acyl-sn-glycerol-3-phosphate acyltransferase epsilon
4. Cytidine triphosphate + PA(a-13:0/i-14:0) => Pyrophosphate + CDP-DG(a-13:0/i-14:0); catalysed by Phosphatidate cytidylyltransferase 2
5. CDP-DG(a-13:0/i-14:0) + Glycerol 3-phosphate => PGP(a-13:0/i-14:0) + Cytidine monophosphate; catalysed by CDP-diacylglycerol--glycerol-3-phosphate 3-phosphatidyltransferase, mitochondrial

Proteins
Glycerol-3-phosphate dehydrogenase [NAD(+)], cytoplasmic (Gpd1, P13707); Glycerol-3-phosphate dehydrogenase [NAD(+)], cytoplasmic (Gpd1, Q5DTS5); 1-Acyl-sn-glycerol-3-phosphate acyltransferase epsilon (Agpat5, Q9D1E8); 1-acyl-sn-glycerol-3-phosphate acyltransferase epsilon (Agpat5, Q8CGN6); Phosphatidate cytidylyltransferase 2 (Cds2, Q99L43); Phosphatidate cytidylyltransferase 2 (Cds2, Q6NSU1); CDP-diacylglycerol--glycerol-3-phosphate 3-phosphatidyltransferase, mitochondrial (Pgs1, Q8BHF7); CDP-diacylglycerol--glycerol-3-phosphate 3-phosphatidyltransferase, mitochondrial (Pgs1, Q8R4R7); Phosphatidylglycerophosphatase and protein-tyrosine phosphatase 1 (Ptpmt1, Q66GT5); Phosphatidylglycerophosphatase and protein-tyrosine phosphatase 1 (Ptpmt1, Q9D622); Glycerol-3-phosphate acyltransferase; Cardiolipin synthase

Genes in the diagram
Gpam, Crls1

Metabolites
Anteisotridecanoyl-CoA; CDP-DG(a-13:0/i-14:0); CDP-DG(i-13:0/i-21:0); Coenzyme A; Cytidine monophosphate; Cytidine triphosphate; Dihydroxyacetone phosphate; Glycerol 3-phosphate; Hydrogen Ion; Isotetradecanoyl-CoA; LysoPA(a-13:0/0:0); NAD; NADH; PA(a-13:0/i-14:0); PG(16:0/16:0); PGP(a-13:0/i-14:0); Phosphate; Pyrophosphate; Water

Description
Cardiolipin (CL) is an important component of the inner mitochondrial membrane where it constitutes about 20% of the total lipid composition. It is essential for the optimal function of numerous enzymes that are involved in mitochondrial energy metabolism (Wikipedia). Cardiolipin biosynthesis occurs mainly in the mitochondria, but there also exists an alternative synthesis route for CDP-diacylglycerol that takes place in the endoplasmic reticulum. This second route may supplement this pathway. All membrane-localized enzymes are coloured dark green in the image. First, dihydroxyacetone phosphate (or glycerone phosphate) from glycolysis is used by the cytosolic enzyme glycerol-3-phosphate dehydrogenase [NAD(+)] to synthesize sn-glycerol 3-phosphate. Second, the mitochondrial outer membrane enzyme glycerol-3-phosphate acyltransferase esterifies an acyl-group to the sn-1 position of sn-glycerol 3-phosphate to form 1-acyl-sn-glycerol 3-phosphate (lysophosphatidic acid or LPA). Third, the enzyme 1-acyl-sn-glycerol-3-phosphate acyltransferase converts LPA into phosphatidic acid (PA or 1,2-diacyl-sn-glycerol 3-phosphate) by esterifying an acyl-group to the sn-2 position of the glycerol backbone. PA is then transferred to the inner mitochondrial membrane to continue cardiolipin synthesis. Fourth, magnesium-dependent phosphatidate cytidylyltransferase catalyzes the conversion of PA into CDP-diacylglycerol. Fifth, CDP-diacylglycerol--glycerol-3-phosphate 3-phosphatidyltransferase synthesizes phosphatidylglycerophosphate (PGP). Sixth, phosphatidylglycerophosphatase and protein-tyrosine phosphatase dephosphorylates PGP to form phosphatidylglycerol (PG). Last, cardiolipin synthase catalyzes the synthesis of cardiolipin by transferring a phosphatidyl group from a second CDP-diacylglycerol to PG. It requires a divalent metal cation cofactor.